A KEGG organism pathway
Organism: Cutibacterium acnes C1 (Prokaryotes > Bacteria > Actinomycetota > Cutibacterium)
Genes are placed on KEGG's reference pathway by orthology. The organism may not use every step.

## Reactions
- 1-Acyl-sn-glycerol 3-phosphate => Phosphatidate. Phosphatidate + CoA <=> 1-Acyl-sn-glycerol 3-phosphate + Acyl-CoA (R02241, EC 2.3.1.51). Catalysed by 1-acyl-sn-glycerol-3-phosphate acyltransferase: PAC1_03765, PAC1_07145, PAC1_11415.
- sn-Glycerol 3-phosphate => Glycerol. sn-Glycerol 3-phosphate + H2O <=> Glycerol + Orthophosphate (R00841, EC 3.1.3.21). Catalysed by glycerol-1-phosphatase: PAC1_07355.
- Glycerol => sn-Glycerol 3-phosphate. ATP + Glycerol <=> ADP + sn-Glycerol 3-phosphate (R00847, EC 2.7.1.30). Catalysed by glycerol kinase: PAC1_11745.
- Glycerone => Glycerone phosphate. Phosphoenolpyruvate + Glycerone <=> Pyruvate + Glycerone phosphate (R01012, EC 2.7.1.121). Catalysed by phosphoenolpyruvate---glycerone phosphotransferase subunit DhaK: PAC1_09960; phosphoenolpyruvate---glycerone phosphotransferase subunit DhaL: PAC1_09965; phosphoenolpyruvate---glycerone phosphotransferase subunit DhaM: PAC1_09970.
- D-Glycerate => 2-Phospho-D-glycerate. D-Glycerate + ATP <=> 2-Phospho-D-glycerate + ADP (R08572, EC 2.7.1.165). Catalysed by glycerate 2-kinase: PAC1_11720.
- Glycerol <=> D-Glyceraldehyde. Glycerol + NADP+ <=> D-Glyceraldehyde + NADPH + H+ (R01041, EC 1.1.1.2). Catalysed by alcohol dehydrogenase (NADP+): PAC1_05615.

The pathway described above: Glycerolipid metabolism - Cutibacterium acnes C1
KEGG pathway pacc00561
Class: Metabolism > Lipid metabolism
